IMPSYN-HIGH-HCO3 in Hyphomicrobium nitrativorans
Subsystem of Hyphomicrobium-nitrativorans (paromita98/RECONSTRUCTION-OF-GENOME-SCALE-METABOLIC-MODEL), a genome-scale metabolic model of Hyphomicrobium nitrativorans. It holds 6 reactions and 4 genes.

reaction | equation | compartment | EC | gene rule | PMID
rxn00800_c0: N6-(1,2-dicarboxyethyl)AMP AMP-lyase (fumarate-forming) | Adenylosuccinate <-> AMP + Fumarate | cytosol | 4.3.2.2 | NC_022997_1_2417948_2419237 | -
rxn03136_c0: 1-(5'-Phosphoribosyl)-5-amino-4-(N-succinocarboxamide)-imidazole AMP-lyase | SAICAR <-> H+ + Fumarate + AICAR | cytosol | 4.3.2.2 | NC_022997_1_2417948_2419237 | -
rxn03137_c0: 10-Formyltetrahydrofolate:5'-phosphoribosyl-5-amino-4-imidazolecarboxamide formyltransferase | 10-Formyltetrahydrofolate + AICAR <-> Tetrahydrofolate + FAICAR | cytosol | 2.1.2.3 | NC_022997_1_249067_247505 | -
rxn00832_c0: IMP 1,2-hydrolase (decyclizing) | H2O + IMP <-> FAICAR | cytosol | 3.5.4.10 | NC_022997_1_249067_247505 | -
rxn05229_c0: NCAIR synthetase and NCAIR mutase | ATP + H2CO3 + AIR -> H+ + ADP + Phosphate + 5'-Phosphoribosyl-4-carboxy-5-aminoimidazole | cytosol | 6.3.4.18 | NC_022997_1_2230431_2229436 | -
rxn03147_c0: 1-(5-Phosphoribosyl)-5-amino-4-carboxyimidazole:L-aspartate ligase (ADP-forming) | ATP + L-Aspartate + 5'-Phosphoribosyl-4-carboxy-5-aminoimidazole -> H+ + ADP + Phosphate + SAICAR | cytosol | 6.3.2.6 | NC_022997_1_2422849_2423607 | -